Pentose phosphate pathway in Bifidobacterium longum DJO10A
Subsystem of AGORA2 Bifidobacterium longum DJO10A, a genome-scale metabolic model of Bifidobacterium longum DJO10A, version 2.01. It holds 19 reactions and 16 genes.

reaction | equation | compartment | EC | gene rule | PMID
Deoxyribokinase | ATP + 2-deoxy-D-ribose → 2-deoxy-D-ribose 5-phosphate(2-) + ADP + proton | cytosol | 2.7.1.15 | 6666666.58915.peg.328 | -
Sedoheptulose 1,7-bisphosphate D-glyceraldehyde-3-phosphate-lyase | Sedoheptulose 1,7-bisphosphate ⇌ Dihydroxyacetone phosphate + D-Erythrose 4-phosphate | cytosol | 4.1.2.13 | 6666666.58915.peg.1394 | -
Transaldolase | Glyceraldehyde 3-phosphate + Sedoheptulose 7-phosphate ⇌ D-Erythrose 4-phosphate + D-Fructose 6-phosphate | cytosol | 2.2.1.2 | 6666666.58915.peg.467 | -
Transketolase | D-Erythrose 4-phosphate + D-xylulose 5-phosphate(2-) ⇌ D-Fructose 6-phosphate + Glyceraldehyde 3-phosphate | cytosol | 2.2.1.1 | 205913.11.peg.334 | -
Transketolase | alpha-D-Ribose 5-phosphate + D-xylulose 5-phosphate(2-) ⇌ Glyceraldehyde 3-phosphate + Sedoheptulose 7-phosphate | cytosol | 2.2.1.1 | 205913.11.peg.334 | -
beta-D-Glucose-6-phosphateNADP+ 1-oxoreductase | beta-D-glucose 6-phosphate + Nicotinamide adenine dinucleotide phosphate ⇌ 6-phospho-D-glucono-1,5-lactone + proton + Nicotinamide adenine dinucleotide phosphate - reduced | cytosol | 1.1.1.49 | 6666666.58915.peg.1284 | -
6-Phosphogluconolactonase | 6-phospho-D-glucono-1,5-lactone + Water → 6-Phospho-D-gluconate + proton | cytosol | 3.1.1.31 | 6666666.58915.peg.1286 | -
Phosphogluconate Dehydrogenase | 6-Phospho-D-gluconate + Nicotinamide adenine dinucleotide phosphate → Carbon dioxide + Nicotinamide adenine dinucleotide phosphate - reduced + D-ribulose 5-phosphate(2-) | cytosol | 1.1.1.351, 1.1.1.44 | 6666666.58915.peg.1287 | -
Ribulose 5-Phosphate 3-Epimerase | D-ribulose 5-phosphate(2-) ⇌ D-xylulose 5-phosphate(2-) | cytosol | 5.1.3.1 | 6666666.58915.peg.505 | -
D-Xylulose 5-phosphate D-glyceraldehyde-3-phosphate-lyase | hydrogenphosphate + D-xylulose 5-phosphate(2-) → Acetyl phosphate + Glyceraldehyde 3-phosphate + Water | cytosol | 4.1.2.22 | - | -
Ribose-5-Phosphate Isomerase | alpha-D-Ribose 5-phosphate ⇌ D-ribulose 5-phosphate(2-) | cytosol | 5.3.1.6 | 6666666.58915.peg.1810 or 205913.11.peg.2009 | -
glucose 6-phosphate dehydrogenase | D-Glucose 6-phosphate + Nicotinamide adenine dinucleotide phosphate → 6-phospho-D-glucono-1,5-lactone + proton + Nicotinamide adenine dinucleotide phosphate - reduced | cytosol | - | 6666666.58915.peg.1284 | -
gluconokinase | ATP + D-gluconate → 6-Phospho-D-gluconate + ADP + proton | cytosol | 2.7.1.12 | 6666666.58915.peg.1464 | -
Ribokinase | ATP + D-ribose → ADP + proton + alpha-D-Ribose 5-phosphate | cytosol | 2.7.1.15 | 6666666.58915.peg.328 | -
Phosphoribosylpyrophosphate Synthetase | ATP + alpha-D-Ribose 5-phosphate ⇌ AMP + proton + 5-Phospho-alpha-D-ribose 1-diphosphate | cytosol | 2.7.6.1 | 6666666.58915.peg.1263 or 6666666.58915.peg.754 | -
D-Ribulokinase | ATP + D-ribulose → ADP + proton + D-ribulose 5-phosphate(2-) | cytosol | 2.7.1.47 | 6666666.58915.peg.1059 | -
L-ribulokinase (L-ribulose) | ATP + L-Ribulose → ADP + proton + L-Ribulose 5-phosphate | cytosol | 2.7.1.16 | 6666666.58915.peg.1059 | -
Xylitol Dehydrogenase (D-Xyulose-Forming) | Nicotinamide adenine dinucleotide + xylitol ⇌ proton + Nicotinamide adenine dinucleotide - reduced + D-xylulose | cytosol | 1.1.1.9 | 6666666.58915.peg.1761 | -
Xylulokinase | ATP + D-xylulose → ADP + proton + D-xylulose 5-phosphate(2-) | cytosol | 2.7.1.17 | 6666666.58915.peg.1943 | -

Genes: 6666666.58915.peg.328, 6666666.58915.peg.1394, 6666666.58915.peg.1284, 6666666.58915.peg.1287, 6666666.58915.peg.1464, 6666666.58915.peg.1286, 6666666.58915.peg.1263, 6666666.58915.peg.754, 6666666.58915.peg.1059, 6666666.58915.peg.505, 6666666.58915.peg.1810, 205913.11.peg.2009, 6666666.58915.peg.467, 205913.11.peg.334, 6666666.58915.peg.1943, 6666666.58915.peg.1761